Transport in an organism or community that the file does not name (part 2 of 2)
Subsystem of P1_G3 (Mvgnu/glyclact), a genome-scale metabolic model of an organism or community that the file does not name. It holds 189 reactions and 159 genes.
The model file names no subsystems; reactions are grouped by the subsystem or pathway that their identifiers have in BiGG, VMH, KEGG or MetaCyc, so a group may be only a fragment of its pathway.

98. Isethionate transport via ABC system (ISTNTabc)
   ATP [cytosol] + H2O [cytosol] + Isethionate [extracellular space] → ADP [cytosol] + H+ [cytosol] + Isethionate [cytosol] + Phosphate [cytosol]
   Genes: IHANNKHC_01636 and IHANNKHC_02586
   MetaNetX MNXR100880

99. Potassium transport via uniport (facilitated diffusion) (Kt1)
   Potassium [extracellular space] ⇌ Potassium [cytosol]
   Genes: IHANNKHC_04778
   Rhea 29463, 29464; MetaNetX MNXR100950

100. Lactose transport via ABC system (import) (LCTSabc)
   ATP [cytosol] + H2O [cytosol] + Lactose [extracellular space] → ADP [cytosol] + H+ [cytosol] + Lactose [cytosol] + Phosphate [cytosol]
   Genes: IHANNKHC_02196
   MetaNetX MNXR101024

101. Cysteate transport via ABC system (LCYSTabc)
   L-Cysteate [extracellular space] + ATP [cytosol] + H2O [cytosol] → L-Cysteate [cytosol] + ADP [cytosol] + H+ [cytosol] + Phosphate [cytosol]
   Genes: IHANNKHC_01636 and IHANNKHC_02586
   MetaNetX MNXR101033

102. L-leucine transport via ABC system (LEUabc)
   ATP [cytosol] + H2O [cytosol] + L-Leucine [extracellular space] → ADP [cytosol] + H+ [cytosol] + L-Leucine [cytosol] + Phosphate [cytosol]
   Genes: IHANNKHC_00284 or IHANNKHC_03916 or IHANNKHC_04004 or (IHANNKHC_01275 and IHANNKHC_01278)
   Rhea 29807, 29808; MetaNetX MNXR101054

103. L-leucine transport in via sodium symport (LEUt4rpp)
   L-Leucine [periplasm] + Sodium [periplasm] ⇌ L-Leucine [cytosol] + Sodium [cytosol]
   Genes: IHANNKHC_00361
   Rhea 29263, 29264; MetaNetX MNXR101056

104. L lysine transport out via proton antiport reversible (LYSt3r)
   H+ [extracellular space] + L-Lysine [cytosol] → H+ [cytosol] + L-Lysine [extracellular space]
   Genes: IHANNKHC_00316
   MetaNetX MNXR101267

105. L LACt3 (L_LACt3)
   H+ [extracellular space] + L-Lactate [cytosol] → H+ [cytosol] + L-Lactate [extracellular space]
   Genes: IHANNKHC_00012
   MetaNetX MNXR101278

106. MALTHPabc
   ATP [cytosol] + H2O [cytosol] + Maltoheptaose [extracellular space] → ADP [cytosol] + H+ [cytosol] + Maltoheptaose [cytosol] + Phosphate [cytosol]
   Genes: IHANNKHC_01160 and IHANNKHC_01267 and IHANNKHC_01268
   MetaNetX MNXR101352

107. Maltohexaose transport via ABC system (MALTHXabc)
   ATP [cytosol] + H2O [cytosol] + Maltohexaose [extracellular space] → ADP [cytosol] + H+ [cytosol] + Maltohexaose [cytosol] + Phosphate [cytosol]
   Genes: IHANNKHC_01161 and IHANNKHC_02200
   MetaNetX MNXR101353

108. Maltotriose transport via ABC system (MALTTRabc), EC 3.6.3
   ATP [cytosol] + H2O [cytosol] + Maltotriose [extracellular space] → ADP [cytosol] + H+ [cytosol] + Maltotriose [cytosol] + Phosphate [cytosol]
   Genes: IHANNKHC_01161 and IHANNKHC_02200
   MetaNetX MNXR101358

109. Maltose transport via ABC system (MALTabc), EC 3.6.3.19
   ATP [cytosol] + H2O [cytosol] + Maltose [extracellular space] → ADP [cytosol] + H+ [cytosol] + Maltose [cytosol] + Phosphate [cytosol]
   Genes: IHANNKHC_01161 or IHANNKHC_01162 or IHANNKHC_01269 or IHANNKHC_02196 or IHANNKHC_02200 or (IHANNKHC_01160 and IHANNKHC_01267 and IHANNKHC_01268) or (IHANNKHC_02196 and IHANNKHC_02197 and IHANNKHC_02200)
   Rhea 22132, 22133; MetaNetX MNXR101362

110. Maltose transport via PEP:Pyr PTS (MALTpts)
   Maltose [extracellular space] + Phosphoenolpyruvate [cytosol] → Maltose 6'-phosphate [cytosol] + Pyruvate [cytosol]
   Genes: (IHANNKHC_00787 and IHANNKHC_02116) or (IHANNKHC_00787 and IHANNKHC_02891)
   MetaNetX MNXR101363

111. L malate reversible transport via proton symport (MALt2r)
   H+ [extracellular space] + L-Malate [extracellular space] → H+ [cytosol] + L-Malate [cytosol]
   Genes: IHANNKHC_01339
   MetaNetX MNXR101372

112. Namalate symporter (MALt4)
   L-Malate [extracellular space] + Sodium [extracellular space] → L-Malate [cytosol] + Sodium [cytosol]
   Genes: IHANNKHC_01339
   MetaNetX MNXR101368

113. Na+/malate symporter (MALt5)
   L-Malate [extracellular space] + Sodium [extracellular space] → L-Malate [periplasm] + Sodium [periplasm]
   MetaNetX MNXR101368

114. MAN1P transport inout via proton symport (MAN1Pt6)
   H+ [extracellular space] + D-Mannose 1-phosphate [extracellular space] ⇌ H+ [cytosol] + D-Mannose 1-phosphate [cytosol]
   MetaNetX MNXR101377

115. D-mannose transport via PEP:Pyr PTS (MANpts)
   D-Mannose [extracellular space] + Phosphoenolpyruvate [cytosol] → D-Mannose 6-phosphate [cytosol] + Pyruvate [cytosol]
   Genes: IHANNKHC_00787 or IHANNKHC_02118 or (IHANNKHC_00787 and IHANNKHC_02891) or (IHANNKHC_00787 and IHANNKHC_03363) or (IHANNKHC_00787 and IHANNKHC_02116 and IHANNKHC_02118)
   MetaNetX MNXR101401

116. D-methionine transport via ABC system (METDabc)
   ATP [cytosol] + H2O [cytosol] + D-Methionine [extracellular space] → ADP [cytosol] + H+ [cytosol] + D-Methionine [cytosol] + Phosphate [cytosol]
   Genes: IHANNKHC_04659 or (IHANNKHC_02580 and IHANNKHC_03897) or (IHANNKHC_04657 and IHANNKHC_04658) or (IHANNKHC_00638 and IHANNKHC_02579 and IHANNKHC_02581) or (IHANNKHC_03897 and IHANNKHC_03898 and IHANNKHC_03899) or (IHANNKHC_03885 and IHANNKHC_04004 and IHANNKHC_04005 and IHANNKHC_04006 and IHANNKHC_04007)
   Rhea 29767, 29768; MetaNetX MNXR101472

117. L-Methionine S-oxide transport via ABC system (METSOX1abc)
   ATP [cytosol] + H2O [cytosol] + L-Methionine Sulfoxide [extracellular space] → ADP [cytosol] + H+ [cytosol] + L-Methionine Sulfoxide [cytosol] + Phosphate [cytosol]
   Genes: IHANNKHC_03897

118. L-Methionine R-oxide transport via ABC system (METSOX2abc)
   ATP [cytosol] + H2O [cytosol] + L-methionine-R-sulfoxide [extracellular space] → ADP [cytosol] + H+ [cytosol] + L-methionine-R-sulfoxide [cytosol] + Phosphate [cytosol]
   Genes: IHANNKHC_03897

119. L methionine R oxide transport via ABC system (METSRabc)
   ATP [cytosol] + H2O [cytosol] + L methionine R oxide [extracellular space] → ADP [cytosol] + H+ [cytosol] + L methionine R oxide [cytosol] + Phosphate [cytosol]
   Genes: (IHANNKHC_03897 and IHANNKHC_03898 and IHANNKHC_03899) or (IHANNKHC_03885 and IHANNKHC_04004 and IHANNKHC_04005 and IHANNKHC_04006 and IHANNKHC_04007)
   MetaNetX MNXR101487

120. L methionine S oxide transport via ABC system (METSabc)
   ATP [cytosol] + H2O [cytosol] + L Methionine S oxide [extracellular space] → ADP [cytosol] + H+ [cytosol] + L Methionine S oxide [cytosol] + Phosphate [cytosol]
   Genes: (IHANNKHC_03897 and IHANNKHC_03898 and IHANNKHC_03899) or (IHANNKHC_03885 and IHANNKHC_04004 and IHANNKHC_04005 and IHANNKHC_04006 and IHANNKHC_04007)
   MetaNetX MNXR101482

121. L-methionine transport via ABC system (METabc)
   ATP [cytosol] + H2O [cytosol] + L-Methionine [extracellular space] → ADP [cytosol] + H+ [cytosol] + L-Methionine [cytosol] + Phosphate [cytosol]
   Genes: IHANNKHC_00284 or IHANNKHC_02579 or IHANNKHC_03916 or IHANNKHC_04004 or IHANNKHC_04657 or IHANNKHC_04658 or IHANNKHC_04659 or (IHANNKHC_03897 and IHANNKHC_04658) or (IHANNKHC_04657 and IHANNKHC_04658) or (IHANNKHC_03897 and IHANNKHC_03898 and IHANNKHC_03899) or (IHANNKHC_03897 and IHANNKHC_04657 and IHANNKHC_04658) or (IHANNKHC_03885 and IHANNKHC_04004 and IHANNKHC_04005 and IHANNKHC_04006 and IHANNKHC_04007)
   Rhea 29779, 29780; MetaNetX MNXR101489

122. D-Mannitol 1-phosphate transport (transport mechanism unknown - evidence from biolog data) (MNL1P_Et)
   D-Mannitol 1-phosphate [extracellular space] ⇌ D-Mannitol 1-phosphate [cytosol]

123. Mannitol transport via PEP:Pyr PTS (MNLpts)
   D-Mannitol [extracellular space] + Phosphoenolpyruvate [cytosol] → D-Mannitol 1-phosphate [cytosol] + Pyruvate [cytosol]
   Genes: IHANNKHC_00787 or (IHANNKHC_00787 and IHANNKHC_01481) or (IHANNKHC_00787 and IHANNKHC_02116)
   MetaNetX MNXR101677

124. Manganese transport via ABC system (MNabc), EC 3.6.3.35
   ATP [cytosol] + H2O [cytosol] + Manganese [extracellular space] → ADP [cytosol] + H+ [cytosol] + Manganese [cytosol] + Phosphate [cytosol]
   Genes: IHANNKHC_04280 or IHANNKHC_04641 or (IHANNKHC_00423 and IHANNKHC_04442) or (IHANNKHC_00424 and IHANNKHC_04441) or (IHANNKHC_00424 and IHANNKHC_04442)
   Rhea 17365, 17366; MetaNetX MNXR101680

125. Molybdate transport via ABC system (MOBDabc), EC 3.6.3.29
   ATP [cytosol] + H2O [cytosol] + Molybdate [extracellular space] → ADP [cytosol] + H+ [cytosol] + Molybdate [cytosol] + Phosphate [cytosol]
   Genes: IHANNKHC_01656 or (IHANNKHC_01656 and IHANNKHC_04794)
   Rhea 22020, 22021; MetaNetX MNXR101689

126. Methanesulfonate transport via ABC system (MSO3abc)
   ATP [cytosol] + H2O [cytosol] + Methanesulfonate [extracellular space] → ADP [cytosol] + H+ [cytosol] + Methanesulfonate [cytosol] + Phosphate [cytosol]
   Genes: IHANNKHC_01636 and IHANNKHC_02586
   MetaNetX MNXR101741

127. NADH: quinone oxidoreductas, NQR-type (NADHNQR)
   4 H+ [cytosol] + Sodium [cytosol] + Nicotinamide adenine dinucleotide - reduced [cytosol] + Ubiquinone-8 [cytosol] → 3 H+ [periplasm] + Sodium [periplasm] + Nicotinamide adenine dinucleotide [cytosol] + Ubiquinol-8 [cytosol]
   Genes: IHANNKHC_04631
   MetaNetX MNXR101878

128. Nickel transport via ABC system (NIabc), EC 3.6.3.24
   ATP [cytosol] + H2O [cytosol] + Nickel [extracellular space] → ADP [cytosol] + H+ [cytosol] + Nickel [cytosol] + Phosphate [cytosol]
   Genes: IHANNKHC_00522
   Rhea 15557, 15558; MetaNetX MNXR101959

129. Octadecanoate transport via proton symport (OCDCAt2pp)
   H+ [periplasm] + Octadecanoate (n-C18:0) [periplasm] → H+ [cytosol] + Octadecanoate (n-C18:0) [cytosol]
   Genes: IHANNKHC_03963
   MetaNetX MNXR102142

130. Octadecenoate transport via proton symport (OCDCEAt2pp)
   H+ [periplasm] + Octadecenoate (n-C18:1) [periplasm] → H+ [cytosol] + Octadecenoate (n-C18:1) [cytosol]
   Genes: IHANNKHC_03963
   MetaNetX MNXR102143

131. Ornithine transport in via proton symport (ORNt2)
   H+ [extracellular space] + L Ornithine [extracellular space] → H+ [cytosol] + L Ornithine [cytosol]
   MetaNetX MNXR102224

132. Phenylethylalcohol transport (PEAt)
   Phenylethyl alcohol [cytosol] ⇌ Phenylethyl alcohol [extracellular space]

133. PIMEtr
   Pimelate [extracellular space] → Pimelate [cytosol]
   MetaNetX MNXR102846

134. Phosphate transport via ABC system (PIabc), EC 3.6.3.27
   ATP [cytosol] + H2O [cytosol] + Phosphate [extracellular space] → ADP [cytosol] + H+ [cytosol] + 2 Phosphate [cytosol]
   Genes: IHANNKHC_01817
   Rhea 24440, 24441; MetaNetX MNXR102870

135. Phosphate transport in/out via three Na+ symporter (PIt7)
   3 Sodium [extracellular space] + Phosphate [extracellular space] → 3 Sodium [cytosol] + Phosphate [cytosol]
   Genes: IHANNKHC_01492
   MetaNetX MNXR102874

136. Propanoyl phosphate transport (transport mechanism unknown - evidence from biolog data) (PPAP_Et)
   Propanoyl phosphate [extracellular space] ⇌ Propanoyl phosphate [cytosol]

137. Tripeptide Opp3 transport (PROHISGLUtr)
   ATP [cytosol] + H2O [cytosol] + Proline-histidine-glutamine tripeptide [extracellular space] → ADP [cytosol] + H+ [cytosol] + Phosphate [cytosol] + Proline-histidine-glutamine tripeptide [cytosol]
   Genes: IHANNKHC_03522

138. L-proline transport via ABC system (PROabc)
   ATP [cytosol] + H2O [cytosol] + L-Proline [extracellular space] → ADP [cytosol] + H+ [cytosol] + Phosphate [cytosol] + L-Proline [cytosol]
   Genes: IHANNKHC_00284 or IHANNKHC_03910 or IHANNKHC_03916 or IHANNKHC_04004
   Rhea 29815, 29816; MetaNetX MNXR103210

139. Putrescine transport via ABC system (PTRCabc), EC 3.6.3.31
   ATP [cytosol] + H2O [cytosol] + Putrescine [extracellular space] → ADP [cytosol] + H+ [cytosol] + Phosphate [cytosol] + Putrescine [cytosol]
   Genes: IHANNKHC_00660 or IHANNKHC_00812 or IHANNKHC_01451 or IHANNKHC_04348
   Rhea 29995, 29996; MetaNetX MNXR103338

140. Quinate transport (transport mechanism unknown - evidence from biolog data) (QUIN_Et)
   Quinate [extracellular space] ⇌ Quinate [cytosol]

141. Raffinose transport in via proton symport (RAFFINt2)
   H+ [extracellular space] + Raffinose [extracellular space] → H+ [cytosol] + Raffinose [cytosol]
   MetaNetX MNXR103416

142. L-rhamnose transport (ATP-dependent) (RMNabc)
   ATP [cytosol] + H2O [cytosol] + L-Rhamnose [extracellular space] → ADP [cytosol] + H+ [cytosol] + Phosphate [cytosol] + L-Rhamnose [cytosol]
   Genes: IHANNKHC_00327 and IHANNKHC_00915
   MetaNetX MNXR104040

143. Salicin transport via PEP:Pyr PTS (SALCpts)
   Phosphoenolpyruvate [cytosol] + Salicin [extracellular space] → Pyruvate [cytosol] + Salicin 6-phosphate [cytosol]
   Genes: IHANNKHC_00787 or (IHANNKHC_00787 and IHANNKHC_01789 and IHANNKHC_02116)
   MetaNetX MNXR104266

144. SALCt
   Salicylate [extracellular space] ⇌ Salicylate [cytosol]

145. Tripeptide transport (SERGLUGLNtr)
   ATP [cytosol] + H2O [cytosol] + Serine-glutamine-glycine tripeptide [extracellular space] → ADP [cytosol] + H+ [cytosol] + Phosphate [cytosol] + Serine-glutamine-glycine tripeptide [cytosol]
   Genes: IHANNKHC_03522

146. L serine reversible transport via proton symport (SERt2r)
   H+ [extracellular space] + L-Serine [extracellular space] → H+ [cytosol] + L-Serine [cytosol]
   Genes: IHANNKHC_03158
   Rhea 28887, 28888; MetaNetX MNXR104352

147. SKMt2
   H+ [extracellular space] + Shikimate [extracellular space] → H+ [cytosol] + Shikimate [cytosol]
   Genes: IHANNKHC_01370
   Rhea 28971, 28972; MetaNetX MNXR104393

148. Siderophore Mediated Iron Acquisition: Staphyloferrin A transport via ABC (SMIA1abc)
   ATP [cytosol] + H2O [cytosol] + Iron bound extracellular staphyloferrin B [extracellular space] → ADP [cytosol] + Fe2+ [cytosol] + H+ [cytosol] + Phosphate [cytosol] + Staphyloferrin B [cytosol]
   Genes: IHANNKHC_00963 and IHANNKHC_03250 and IHANNKHC_03252

149. STFRNBt
   Staphyloferrin B [cytosol] → Staphyloferrin B [extracellular space]
   Genes: IHANNKHC_00338

150. Siderophore Mediated Iron Acquisition: Staphyloferrin B transport via ABC (SMIA2abc)
   ATP [cytosol] + H2O [cytosol] + Iron bound extracellular staphyloferrin A [extracellular space] → ADP [cytosol] + Fe2+ [cytosol] + H+ [cytosol] + Phosphate [cytosol] + Staphyloferrin A [cytosol]
   Genes: IHANNKHC_00963

151. Siderophore Mediated Iron Acquisition: Staphyloferrin A export (SMIA1Eabc)
   ATP [cytosol] + H2O [cytosol] + Staphyloferrin A [cytosol] → ADP [cytosol] + H+ [cytosol] + Phosphate [cytosol] + Staphyloferrin A [extracellular space]
   Genes: IHANNKHC_00963 and IHANNKHC_03250 and IHANNKHC_03252

152. STFRNAt
   Staphyloferrin A [cytosol] → Staphyloferrin A [extracellular space]
   Genes: IHANNKHC_03052

153. Sulfate transport in via proton symport (SO4t2)
   H+ [extracellular space] + Sulfate [extracellular space] → H+ [cytosol] + Sulfate [cytosol]
   Genes: IHANNKHC_01633
   Rhea 28574, 28575; MetaNetX MNXR104466

154. Spermidine transport via ABC system (SPMDabc), EC 3.6.3.31
   ATP [cytosol] + H2O [cytosol] + Spermidine [extracellular space] → ADP [cytosol] + H+ [cytosol] + Phosphate [cytosol] + Spermidine [cytosol]
   Genes: IHANNKHC_00812 or IHANNKHC_01451
   Rhea 29999, 30000; MetaNetX MNXR104494

155. Sucrose ABC transporter (periplasm) (SUCRabcpp_syn)
   ATP [cytosol] + H2O [cytosol] + Sucrose [periplasm] → ADP [cytosol] + H+ [cytosol] + Phosphate [cytosol] + Sucrose [cytosol]
   Genes: IHANNKHC_02200
   MetaNetX MNXR104639

156. Sucrose transport via PEP:Pyr PTS (SUCpts)
   Phosphoenolpyruvate [cytosol] + Sucrose [extracellular space] → Pyruvate [cytosol] + Sucrose 6-phosphate [cytosol]
   Genes: IHANNKHC_00787 or IHANNKHC_03959 or (IHANNKHC_00787 and IHANNKHC_01271) or (IHANNKHC_00787 and IHANNKHC_02116)
   MetaNetX MNXR104643

157. Sulfoacetate transport via ABC system (SULAabc)
   ATP [cytosol] + H2O [cytosol] + Sulfoacetate [extracellular space] → ADP [cytosol] + H+ [cytosol] + Phosphate [cytosol] + Sulfoacetate [cytosol]
   Genes: IHANNKHC_01636 and IHANNKHC_02586
   MetaNetX MNXR104645

158. Sulfate transport via ABC system (SULabc), EC 3.6.3.25
   ATP [cytosol] + H2O [cytosol] + Sulfate [extracellular space] → ADP [cytosol] + H+ [cytosol] + Phosphate [cytosol] + Sulfate [cytosol]
   Genes: IHANNKHC_00812 or IHANNKHC_01451 or IHANNKHC_01656 or (IHANNKHC_01656 and IHANNKHC_04794)
   Rhea 10192, 10193; MetaNetX MNXR104655

159. Sulfur diffusion (St)
   Sulfur [extracellular space] ⇌ Sulfur [cytosol]
   Genes: none (spontaneous)
   MetaNetX MNXR138845

160. D-tartrate transport (transport mechanism unknown - evidence from biolog data) (TARTR_D_Et)
   D-tartrate [extracellular space] ⇌ D-tartrate [cytosol]

161. Tartrate/succinate antiporter (TARTRt7)
   Succinate [cytosol] + L-tartrate [extracellular space] ⇌ Succinate [extracellular space] + L-tartrate [cytosol]
   Rhea 29259, 29260; MetaNetX MNXR104723

162. Taurine transport via ABC system (TAURabc), EC 3.6.3.36
   ATP [cytosol] + H2O [cytosol] + Taurine [extracellular space] → ADP [cytosol] + H+ [cytosol] + Phosphate [cytosol] + Taurine [cytosol]
   Genes: IHANNKHC_02584 or (IHANNKHC_00884 and IHANNKHC_03547) or (IHANNKHC_01636 and IHANNKHC_02586) or (IHANNKHC_00884 and IHANNKHC_02603 and IHANNKHC_03547)
   Rhea 14613, 14614; MetaNetX MNXR104732

163. Thiamine transport via ABC system (THMabc)
   ATP [cytosol] + H2O [cytosol] + Thiamin [extracellular space] → ADP [cytosol] + H+ [cytosol] + Phosphate [cytosol] + Thiamin [cytosol]
   Genes: IHANNKHC_04280
   MetaNetX MNXR138862

164. Thymine transport inout via proton symport (THMt6)
   H+ [extracellular space] + Thymine [extracellular space] → H+ [cytosol] + Thymine [cytosol]
   MetaNetX MNXR104830

165. Trehalose  transport via ABC system (TREabc)
   ATP [cytosol] + H2O [cytosol] + Trehalose [extracellular space] → ADP [cytosol] + H+ [cytosol] + Phosphate [cytosol] + Trehalose [cytosol]
   Genes: IHANNKHC_01160 and IHANNKHC_01267 and IHANNKHC_01268
   MetaNetX MNXR104930

166. Trehalose transport via PEP:Pyr PTS (TREpts), EC 2.7.1.69
   Phosphoenolpyruvate [cytosol] + Trehalose [extracellular space] → Pyruvate [cytosol] + Alpha,alpha'-Trehalose 6-phosphate [cytosol]
   Genes: IHANNKHC_00787 or (IHANNKHC_00787 and IHANNKHC_01271) or (IHANNKHC_00787 and IHANNKHC_01271 and IHANNKHC_02116)
   MetaNetX MNXR104931

167. Thiosulfate transport via ABC system (TSULabc), EC 3.6.3.25
   ATP [cytosol] + H2O [cytosol] + Thiosulfate [extracellular space] → ADP [cytosol] + H+ [cytosol] + Phosphate [cytosol] + Thiosulfate [cytosol]
   Genes: IHANNKHC_01656 or (IHANNKHC_01656 and IHANNKHC_04794)
   Rhea 29871, 29872; MetaNetX MNXR104964

168. Tetradecanoate transport via proton symport (TTDCAt2pp)
   H+ [periplasm] + Tetradecanoate (n-C14:0) [periplasm] → H+ [cytosol] + Tetradecanoate (n-C14:0) [cytosol]
   Genes: IHANNKHC_03962
   MetaNetX MNXR104971

169. Trithionate transport (TTONtex)
   Trithionate [extracellular space] → Trithionate [periplasm]
   MetaNetX MNXR104975

170. Urate permease (URATEt_1)
   H+ [extracellular space] + Urate [extracellular space] → H+ [cytosol] + Urate [cytosol]
   MetaNetX MNXR105146

171. Uracil transport in via proton symport (URAt2)
   H+ [extracellular space] + Uracil [extracellular space] → H+ [cytosol] + Uracil [cytosol]
   Genes: IHANNKHC_04032
   Rhea 29239, 29240; MetaNetX MNXR105148

172. L-valine transport via ABC system (VALabc)
   ATP [cytosol] + H2O [cytosol] + L-Valine [extracellular space] → ADP [cytosol] + H+ [cytosol] + Phosphate [cytosol] + L-Valine [cytosol]
   Genes: IHANNKHC_00284 or IHANNKHC_03916 or IHANNKHC_04004 or (IHANNKHC_01275 and IHANNKHC_01278)
   Rhea 29803, 29804; MetaNetX MNXR105187

173. Xanthine transport in via proton symport (XANt2)
   H+ [extracellular space] + Xanthine [extracellular space] → H+ [cytosol] + Xanthine [cytosol]
   Genes: IHANNKHC_00014
   Rhea 29663, 29664; MetaNetX MNXR105227

174. D-xylose transport via ABC system (XYLabc)
   ATP [cytosol] + H2O [cytosol] + D-Xylose [extracellular space] → ADP [cytosol] + H+ [cytosol] + Phosphate [cytosol] + D-Xylose [cytosol]
   Genes: IHANNKHC_00915 or (IHANNKHC_00708 and IHANNKHC_01595 and IHANNKHC_04420)
   Rhea 29899, 29900; MetaNetX MNXR105268

175. D-xylose transport in via proton symport (XYLt2)
   H+ [extracellular space] + D-Xylose [extracellular space] → H+ [cytosol] + D-Xylose [cytosol]
   Genes: IHANNKHC_01383 or IHANNKHC_04836
   Rhea 28959, 28960; MetaNetX MNXR105271

176. Facilitated diffusion (r0963)
   Folate [extracellular space] → Folate [cytosol]
   Genes: IHANNKHC_01084
   MetaNetX MNXR105408

177. Acetoin transport via ABC system (ACTNabc)
   R Acetoin [extracellular space] + ATP [cytosol] + H2O [cytosol] → R Acetoin [cytosol] + ADP [cytosol] + H+ [cytosol] + Phosphate [cytosol]
   Genes: IHANNKHC_00462 or IHANNKHC_02802
   MetaNetX MNXR95424

178. Acetoin efflux  via ABC system (ACTNabc1)
   R Acetoin [cytosol] + ATP [cytosol] + H2O [cytosol] → R Acetoin [extracellular space] + ADP [cytosol] + H+ [cytosol] + Phosphate [cytosol]
   Genes: IHANNKHC_02802
   MetaNetX MNXR95425

179. Citrate transport in via Mg complex (CITt10)
   Citrate [extracellular space] + H+ [extracellular space] + Magnesium [extracellular space] → Citrate [cytosol] + H+ [cytosol] + Magnesium [cytosol]
   Genes: IHANNKHC_03554
   MetaNetX MNXR96740

180. Magnesium transport in/out via permease (no H+) (MGt5)
   Magnesium [cytosol] ⇌ Magnesium [extracellular space]
   Genes: IHANNKHC_04311
   Rhea 29827, 29828; MetaNetX MNXR101507

181. Isocitrate transport in via Mg complex (ICITt10)
   H+ [extracellular space] + Isocitrate [extracellular space] + Magnesium [extracellular space] → H+ [cytosol] + Isocitrate [cytosol] + Magnesium [cytosol]
   Genes: IHANNKHC_03554
   MetaNetX MNXR100786

182. Citrate transport in via Co complex (CITt13)
   Citrate [extracellular space] + Co2+ [extracellular space] + H+ [extracellular space] → Citrate [cytosol] + Co2+ [cytosol] + H+ [cytosol]
   Genes: IHANNKHC_03554
   MetaNetX MNXR96743

183. Cobalt (Co+2) transport via diffusion (extracellular to cytoplasm) (COBALTt5)
   Co2+ [cytosol] ⇌ Co2+ [extracellular space]
   Genes: IHANNKHC_04311
   Rhea 28578, 28579; MetaNetX MNXR96821

184. Cobalt transport via ABC system (COabc)
   ATP [cytosol] + Co2+ [extracellular space] + H2O [cytosol] → ADP [cytosol] + Co2+ [cytosol] + H+ [cytosol] + Phosphate [cytosol]
   Genes: IHANNKHC_01212 or (IHANNKHC_01084 and IHANNKHC_01085)
   Rhea 32779, 32780; MetaNetX MNXR96862

185. Citrate transport in via Zn complex (CITt15)
   Citrate [extracellular space] + H+ [extracellular space] + Zinc [extracellular space] → Citrate [cytosol] + H+ [cytosol] + Zinc [cytosol]
   Genes: IHANNKHC_03554
   MetaNetX MNXR96745

186. Zinc transport out via antiport (ZN2t4)
   H+ [extracellular space] + Potassium [extracellular space] + Zinc [cytosol] → H+ [cytosol] + Potassium [cytosol] + Zinc [extracellular space]
   MetaNetX MNXR105279

187. Zinc transport via ABC system (ZNabc), EC 3.6.3.5
   ATP [cytosol] + H2O [cytosol] + Zinc [extracellular space] → ADP [cytosol] + H+ [cytosol] + Phosphate [cytosol] + Zinc [cytosol]
   Genes: IHANNKHC_03292 or IHANNKHC_03377 or IHANNKHC_04280 or (IHANNKHC_04280 and IHANNKHC_04439)
   Rhea 29795, 29796; MetaNetX MNXR105281

188. D-ribose transport via ABC system (RIBabc), EC 3.6.3.17
   ATP [cytosol] + H2O [cytosol] + D-Ribose [extracellular space] → ADP [cytosol] + H+ [cytosol] + Phosphate [cytosol] + D-Ribose [cytosol]
   Genes: IHANNKHC_02196 or (IHANNKHC_00708 and IHANNKHC_03275) or (IHANNKHC_03274 and IHANNKHC_03275) or (IHANNKHC_00945 and IHANNKHC_01595 and IHANNKHC_03273) or (IHANNKHC_00945 and IHANNKHC_01595 and IHANNKHC_04603) or (IHANNKHC_00945 and IHANNKHC_04646 and IHANNKHC_04649) or (IHANNKHC_00946 and IHANNKHC_01595 and IHANNKHC_03274) or (IHANNKHC_01160 and IHANNKHC_01267 and IHANNKHC_01268) or (IHANNKHC_02196 and IHANNKHC_02197 and IHANNKHC_02200)
   Rhea 29903, 29904; MetaNetX MNXR104034

189. D ribose transport out via ABC system (RIBabc1)
   ATP [cytosol] + H2O [cytosol] + D-Ribose [cytosol] → ADP [cytosol] + H+ [cytosol] + Phosphate [cytosol] + D-Ribose [extracellular space]
   Genes: IHANNKHC_00946 and IHANNKHC_01595 and IHANNKHC_03274
   Rhea 29903, 29904; MetaNetX MNXR104035